One subsystem of iZM4_478 (cnapy-org/CNApy-projects), a genome-scale metabolic model of Zymomonas mobilis subsp. mobilis ZM4 = ATCC 31821: 21 reactions and 22 genes.
The model file names no subsystems; reactions are grouped by the subsystem or pathway that their identifiers have in BiGG, VMH, KEGG or MetaCyc, so a group may be only a fragment of its pathway.

- L-Aspartate + GTP + IMP => N6-(1,2-Dicarboxyethyl)-AMP + GDP + 2 H+ + Phosphate in the cytoplasm. adenylosuccinate synthase (EC 6.3.4.4), encoded by ZMO1687.
- N6-(1,2-Dicarboxyethyl)-AMP <=> AMP + Fumarate in the cytoplasm. adenylsuccinate lyase (EC 4.3.2.2), encoded by ZMO0662.
- (S)-2-[5-Amino-1-(5-phospho-D-ribosyl)imidazole-4-carboxamido]succinate <=> 5-Amino-1-(5-Phospho-D-ribosyl)imidazole-4-carboxamide + Fumarate in the cytoplasm. adenylosuccinate lyase (EC 4.3.2.2), encoded by ZMO0662.
- 10-Formyltetrahydrofolate + 5-Amino-1-(5-Phospho-D-ribosyl)imidazole-4-carboxamide <=> 5-Formamido-1-(5-phospho-D-ribosyl)imidazole-4-carboxamide + 5,6,7,8-Tetrahydrofolate in the cytoplasm. phosphoribosylaminoimidazolecarboxamide formyltransferase (EC 2.1.2.3), encoded by ZMO0027.
- H2O + IMP <=> 5-Formamido-1-(5-phospho-D-ribosyl)imidazole-4-carboxamide in the cytoplasm. IMP cyclohydrolase (EC 3.5.4.10), encoded by ZMO0027.
- 10-Formyltetrahydrofolate + N1-(5-Phospho-D-ribosyl)glycinamide <=> N2-Formyl-N1-(5-phospho-D-ribosyl)glycinamide + H+ + 5,6,7,8-Tetrahydrofolate in the cytoplasm. phosphoribosylglycinamide formyltransferase (EC 2.1.2.2), encoded by ZMO0708.
- ATP + N2-Formyl-N1-(5-phospho-D-ribosyl)glycinamide + L-Glutamine + H2O => ADP + 2-(Formamido)-N1-(5-phospho-D-ribosyl)acetamidine + L-Glutamate + H+ + Phosphate in the cytoplasm. phosphoribosylformylglycinamidine synthase (EC 6.3.5.3), encoded by ZMO1531 and ZMO1532 and ZMO0820.
- ATP + 2-(Formamido)-N1-(5-phospho-D-ribosyl)acetamidine => ADP + 5-amino-1-(5-phospho-D-ribosyl)imidazole + 2 H+ + Phosphate in the cytoplasm. phosphoribosylaminoimidazole synthase (EC 6.3.3.1), encoded by ZMO0709.
- 5-amino-1-(5-phospho-D-ribosyl)imidazole + ATP + Bicarbonate => 5-phosphoribosyl-5-carboxyaminoimidazole + ADP + H+ + Phosphate in the cytoplasm. phosphoribosylaminoimidazole carboxylase (EC 6.3.4.18), encoded by ZMO1421.
- 5-amino-1-(5-phospho-D-ribosyl)imidazole-4-carboxylate <=> 5-phosphoribosyl-5-carboxyaminoimidazole in the cytoplasm. phosphoribosylaminoimidazole carboxylase (mutase rxn) (EC 5.4.99.18), encoded by ZMO1420.
- (S)-Dihydroorotate + Fumarate => Orotate + Succinate in the cytoplasm. Fumarate dependent DHORD (EC 1.3.98.1), encoded by ZMO0120.
- Orotidine 5'-phosphate + Diphosphate <=> Orotate + 5-Phospho-alpha-D-ribose 1-diphosphate in the cytoplasm. orotate phosphoribosyltransferase (EC 2.4.2.10), encoded by ZMO1707.
- L-Glutamine + H2O + 5-Phospho-alpha-D-ribose 1-diphosphate => L-Glutamate + Diphosphate + 5-Phospho-beta-D-ribosylamine in the cytoplasm. glutamine phosphoribosyldiphosphate amidotransferase (EC 2.4.2.14), encoded by ZMO1557.
- ATP + Glycine + 5-Phospho-beta-D-ribosylamine <=> ADP + N1-(5-Phospho-D-ribosyl)glycinamide + H+ + Phosphate in the cytoplasm. phosphoribosylglycinamide synthase (EC 6.3.4.13), encoded by ZMO0299.
- L-Aspartate + Carbamoyl phosphate => N-Carbamoyl-L-aspartate + H+ + Phosphate in the cytoplasm. aspartate carbamoyltransferase (EC 2.1.3.2), encoded by ZMO0791.
- (S)-Dihydroorotate + H2O <=> N-Carbamoyl-L-aspartate + H+ in the cytoplasm. dihydroorotase (EC 3.5.2.3), encoded by ZMO0792 or ZMO1689.
- ATP + L-Glutamine + H2O + UTP => ADP + CTP + L-Glutamate + 2 H+ + Phosphate in the cytoplasm. CTP synthase (glutamine) (EC 6.3.4.2), encoded by ZMO0462.
- H2O + IMP + NAD+ => H+ + NADH + Xanthosine 5'-phosphate in the cytoplasm. IMP dehydrogenase (EC 1.1.1.205), encoded by ZMO1321.
- ATP + L-Glutamine + H2O + Xanthosine 5'-phosphate => AMP + L-Glutamate + GMP + 2 H+ + Diphosphate in the cytoplasm. GMP synthase (EC 6.3.5.2), encoded by ZMO1267.
- H+ + Orotidine 5'-phosphate => CO2 + UMP in the cytoplasm. orotidine-5'-phosphate decarboxylase (EC 4.1.1.23), encoded by ZMO0587.
- 5-amino-1-(5-phospho-D-ribosyl)imidazole-4-carboxylate + L-Aspartate + ATP => (S)-2-[5-Amino-1-(5-phospho-D-ribosyl)imidazole-4-carboxamido]succinate + ADP + H+ + Phosphate in the cytoplasm. phosphoribosylaminoimidazolesuccinocarboxamide synthase (EC 6.3.2.6), encoded by ZMO1052.

Genes: ZMO0662, ZMO1687, ZMO0027, ZMO1421, ZMO1420, ZMO0791, ZMO0462, ZMO0120, ZMO0792, ZMO1689, ZMO0708, ZMO1557, ZMO1267, ZMO1321, ZMO0587, ZMO1707, ZMO0299, ZMO0709, ZMO1052, ZMO1531, ZMO1532, ZMO0820

Subsystem: Purine and Pyrimidine Biosynthesis